One subsystem of AGORA2 Aeromonas veronii AMC35, a genome-scale metabolic model of Aeromonas veronii AMC35, version 2.01: 6 reactions and 6 genes.

reaction | equation | compartment | EC | gene rule | PMID
N-Acetyl-D-galactosaminyl-(N-acetylneuraminyl)-D-galactosyl-D-glucosylceramide Hydrolase | N-Acetyl-D-galactosaminyl-1,4-beta-N-acetylneuraminyl-2,3-alpha-D- galactosyl-1,4-beta-D-glucosylceramide + H2O <-> N-acetylneuraminate + GA2 | cytosol | - | HMPREF1170_RS15105 or HMPREF1170_RS07890 or HMPREF1170_RS14195 | -
(N-Acetylneuraminyl)-D-galactosyl-D-glucosylceramide hydrolase | beta-D-Galactosyl-1,4-beta-D-glucosylceramide + N-acetylneuraminate <-> alpha-N-acetylneuraminosyl-(2->3)-beta-D-galactosyl-(1->4)-beta-D-glucosylceramide(1-) + H2O | cytosol | - | HMPREF1170_RS15105 or HMPREF1170_RS07890 or HMPREF1170_RS14195 | -
beta-D-Galactosyl-1,4-beta-D-glucosylceramide galactohydrolase | beta-D-Galactosyl-1,4-beta-D-glucosylceramide + H2O <-> D-Galactose + D-glucosyl-N-acylsphingosine | cytosol | - | HMPREF1170_RS01700 | -
beta-D-Galactosyl-1,4-beta-D-glucosylceramide galactohydrolase | beta-D-Galactosyl-1,4-beta-D-glucosylceramide + H2O <-> beta D-Galactose + D-glucosyl-N-acylsphingosine | cytosol | - | HMPREF1170_RS01700 | -
Sphingomyelin Phosphodiesterase | H2O + sphingomyelin betaine -> choline phosphate(1-) + N-acylsphingosine + H+ | cytosol | 3.1.4.12 | HMPREF1170_RS01825 or WP_005357004.1 | -
Sialidase, Cytosol (Neu2) | N-acetylneuraminosyl-D-galactosyl-N-acetyl-D-galactosaminyl-(N-acetylneuraminosyl)-D-galactosyl-D-glucosylceramide dianion + H2O -> N-acetylneuraminate + ganglioside GM1 | cytosol | - | HMPREF1170_RS15105 or HMPREF1170_RS14195 or HMPREF1170_RS07890 | -

Genes: HMPREF1170_RS15105, HMPREF1170_RS07890, HMPREF1170_RS14195, HMPREF1170_RS01700, HMPREF1170_RS01825, WP_005357004.1

Subsystem: Sphingolipid metabolism